# Cardiolipin Biosynthesis CL(18:0/22:0/22:0/22:0) (SMP0099325, PW100348)

Organism: Drosophila melanogaster
Category: Metabolic

## Reactions
1. NADH + Dihydroxyacetone phosphate + Hydrogen Ion => NAD + Glycerol 3-phosphate; catalysed by Glycerol-3-phosphate dehydrogenase [NAD(+)], cytoplasmic (Gpdh)
2. Stearoyl-CoA + Glycerol 3-phosphate => Coenzyme A + LPA(18:0/0:0); catalysed by BcDNA.GH07066 (mino)
3. LPA(18:0/0:0) + Docosanoyl-CoA => Coenzyme A + PA(18:0/22:0); catalysed by 1-acyl-sn-glycerol-3-phosphate acyltransferase (Agpat1)
4. Transport: PA(18:0/22:0) [Mitochondrial Outer Membrane] => PA(18:0/22:0) [Mitochondrial Inner Membrane]
5. Cytidine triphosphate + PA(18:0/22:0) => CDP-DG(18:0/22:0) + Pyrophosphate; catalysed by Phosphatidate cytidylyltransferase (CdsA-RA); EC 2.7.7.41
6. CDP-DG(18:0/22:0) + Glycerol 3-phosphate => Cytidine monophosphate + PGP(18:0/22:0); catalysed by CDP-diacylglycerol--glycerol-3-phosphate 3-phosphatidyltransferase (PL D); EC 2.7.8.5
7. Water + PGP(18:0/22:0) => PG(18:0/22:0) + Phosphate; catalysed by Phosphatidylglycerophosphatase and protein-tyrosine phosphatase 1 (PTPMT1)
8. PG(18:0/22:0) + CDP-DG(22:0/22:0) => Cytidine monophosphate + CL(18:0/22:0/22:0/22:0); catalysed by Probable cardiolipin synthase (CMP-forming) (CLS)

## Linked pathways
Glycolysis via Dihydroxyacetone phosphate

## Proteins
Phosphatidate cytidylyltransferase (CdsA-RA, B6IDT4); BcDNA.GH07066 (mino, Q9Y137); 1-acyl-sn-glycerol-3-phosphate acyltransferase (Agpat1, Q9VYJ4); Glycerol-3-phosphate dehydrogenase [NAD(+)], cytoplasmic (Gpdh, Q9VML0); CDP-diacylglycerol--glycerol-3-phosphate 3-phosphatidyltransferase (PL D, Q9VE36); Phosphatidylglycerophosphatase and protein-tyrosine phosphatase 1 (PTPMT1, Q9VCI6); Probable cardiolipin synthase (CMP-forming) (CLS, Q9VBN4)

## Metabolites
CDP-DG(18:0/22:0); CDP-DG(22:0/22:0); CL(18:0/22:0/22:0/22:0); Coenzyme A; Cytidine monophosphate; Cytidine triphosphate; Dihydroxyacetone phosphate; Docosanoyl-CoA; Glycerol 3-phosphate; Hydrogen Ion; LPA(18:0/0:0); NAD; NADH; PA(18:0/22:0); PG(18:0/22:0); PGP(18:0/22:0); Phosphate; Pyrophosphate; Stearoyl-CoA; Water

## Summary
Cardiolipin (CL) is an important component of the inner mitochondrial membrane where it constitutes about 20% of the total lipid composition. It is essential for the optimal function of numerous enzymes that are involved in mitochondrial energy metabolism (Wikipedia). Cardiolipin biosynthesis occurs mainly in the mitochondria, but there also exists an alternative synthesis route for CDP-diacylglycerol that takes place in the endoplasmic reticulum. This second route may supplement this pathway. All membrane-localized enzymes are coloured dark green in the image. First, dihydroxyacetone phosphate (or glycerone phosphate) from glycolysis is used by the cytosolic enzyme glycerol-3-phosphate dehydrogenase [NAD(+)] to synthesize sn-glycerol 3-phosphate. Second, the mitochondrial outer membrane enzyme glycerol-3-phosphate acyltransferase esterifies an acyl-group to the sn-1 position of sn-glycerol 3-phosphate to form 1-acyl-sn-glycerol 3-phosphate (lysophosphatidic acid or LPA). Third, the enzyme 1-acyl-sn-glycerol-3-phosphate acyltransferase converts LPA into phosphatidic acid (PA or 1,2-diacyl-sn-glycerol 3-phosphate) by esterifying an acyl-group to the sn-2 position of the glycerol backbone. PA is then transferred to the inner mitochondrial membrane to continue cardiolipin synthesis. Fourth, magnesium-dependent phosphatidate cytidylyltransferase catalyzes the conversion of PA into CDP-diacylglycerol. Fifth, CDP-diacylglycerol--glycerol-3-phosphate 3-phosphatidyltransferase synthesizes phosphatidylglycerophosphate (PGP). Sixth, phosphatidylglycerophosphatase and protein-tyrosine phosphatase dephosphorylates PGP to form phosphatidylglycerol (PG). Last, cardiolipin synthase catalyzes the synthesis of cardiolipin by transferring a phosphatidyl group from a second CDP-diacylglycerol to PG. It requires a divalent metal cation cofactor.